KBase model GCF_000626675.1: Lipopolysaccharide biosynthesis
Organism: Corynebacterium glyciniphilum AJ 3170
18 reactions.
The model file names no subsystems; reactions are grouped by the subsystem or pathway that their identifiers have in BiGG, VMH, KEGG or MetaCyc, so a group may be only a fragment of its pathway.

1. D-glycero-beta-D-manno-heptose-7-phosphate aldose-ketose-isomerase (rxn03917_c0), EC 5.3.1.28
   Sedoheptulose7-phosphate => D-Glycero-D-manno-heptose7-phosphate  (cytosol)
   KEGG R09768

2. ATP:D-glycero-beta-D-manno-heptose 7-phosphate 1-phosphotransferase (rxn03918_c0), EC 2.7.1.167
   ATP + D-Glycero-D-manno-heptose7-phosphate => ADP + H+ + D-Glycero-D-manno-heptose1-7-bisphosphate  (cytosol)
   KEGG R05646

3. D-glycero-beta-D-manno-heptose 1,7-bisphosphate 7-phosphohydrolase (rxn03919_c0), EC 3.1.3.82
   H2O + D-Glycero-D-manno-heptose1-7-bisphosphate => Phosphate + D-Glycero-D-manno-heptose1-phosphate  (cytosol)
   KEGG R05647

4. ATP:D-glycero-beta-D-manno-heptose 1-phosphate adenylyltransferase (rxn03916_c0), EC 2.7.7.70
   ATP + D-Glycero-D-manno-heptose1-phosphate => PPi + ADP-D-glycero-D-manno-heptose  (cytosol)
   KEGG R05644

5. ADP-D-glycero-D-manno-heptose 6-epimerase (rxn03511_c0), EC 5.1.3.20
   ADP-D-glycero-D-manno-heptose => ADP-L-glycero-D-manno-heptose  (cytosol)
   KEGG R05176

6. phosphoenolpyruvate:D-arabinose-5-phosphate C-(1-carboxyvinyl)transferase (phosphate-hydrolysing, 2-carboxy-2-oxoethyl-forming) (rxn02331_c0), EC 2.5.1.55, 4.1.2.16
   H2O + Phosphoenolpyruvate + D-Arabinose5-phosphate => Phosphate + 3-Deoxy-D-manno-octulosonate8-phosphate  (cytosol)
   KEGG R03254

7. 3-Deoxy-D-manno-octulosonate-8-phosphate 8-phosphohydrolase (rxn02404_c0), EC 3.1.3.45
   H2O + 3-Deoxy-D-manno-octulosonate8-phosphate => Phosphate + KDO  (cytosol)
   KEGG R03350

8. CTP:3-deoxy-D-manno-octulosonate cytidylyltransferase (rxn02405_c0), EC 2.7.7.38
   CTP + KDO => PPi + H+ + CMP-KDO  (cytosol)
   KEGG R03351

9. CMP-3-deoxy-D-manno-oct-2-ulosonate:lipid IVA 3-deoxy-D-manno-oct-2-ulosonate transferase (rxn03182_c0), EC 2.4.99.12
   CMP-KDO + Lipid IV(A) => CMP + H+ + KDO-lipid IV(A)  (cytosol)
   KEGG R04658

10. CMP-3-deoxy-D-manno-oct-2-ulosonate:(KDO)-lipid IVA 3-deoxy-D-manno-oct-2-ulosonate transferase (rxn03439_c0), EC 2.4.99.13
   CMP-KDO + KDO-lipid IV(A) => CMP + H+ + kdo2-lipid iva  (cytosol)
   KEGG R06285

11. Endotoxin Synthesis (lauroyl transferase) (rxn06865_c0), EC 2.3.1.-, 2.3.1.241
   kdo2-lipid iva + Dodecanoyl-ACP => Lauroyl-KDO2-lipid IV(A) + ACP  (cytosol)
   KEGG R05146

12. Endotoxin Synthesis (myristoyl transferase) (rxn06848_c0), EC 2.3.1.-
   Lauroyl-KDO2-lipid IV(A) + Myristoyl-ACP => kdo2-lipid a + ACP  (cytosol)
   KEGG R05075

13. (R)-3-Hydroxytetradecanoly-[acyl-carrier-protein]:UDP-N-acetyl-glucosamine 3-O-(3-hydroxytetradecanoyl)transferase (rxn06729_c0), EC 2.3.1.129
   UDP-N-acetylglucosamine + H+ + HMA => UDP-3-O-(beta-hydroxymyristoyl)-N-acetylglucosamine + ACP  (cytosol)
   KEGG R04567

14. UDP-3-O-[(3R)-3-hydroxymyristoyl]-N-acetylglucosamine amidohydrolase (rxn03146_c0), EC 3.5.1.108
   H2O + UDP-3-O-(beta-hydroxymyristoyl)-N-acetylglucosamine => Acetate + UDP-3-O-(beta-hydroxymyristoyl)-D-glucosamine  (cytosol)
   KEGG R04587

15. (3R)-3-hydroxymyristoyl-[acyl-carrier protein]:UDP-3-O-[(3R)-3-hydroxymyristoyl]-alpha-D-glucosamine N-acetyltransferase (rxn06723_c0), EC 2.3.1.191
   UDP-3-O-(beta-hydroxymyristoyl)-D-glucosamine + HMA => UDP-2,3-bis(3-hydroxytetradecanoyl)glucosamine + ACP  (cytosol)
   KEGG R04550

16. UDP-2,3-bis(3-hydroxytetradecanoyl)glucosamine:2,3-bis-(3-hydroxytetradecanoyl)-alpha-D-glucosaminyl-1-phosphate 2,3-bis(3-hydroxytetradecanoyl)-glucosaminyltransferase (rxn03159_c0), EC 2.4.1.182
   UDP-2,3-bis(3-hydroxytetradecanoyl)glucosamine + Lipid X => UDP + Lipid A disaccharide  (cytosol)
   KEGG R04606

17. ATP:2,3,2',3'-tetrakis(3-hydroxytetradecanoyl)-D-glucosaminyl-beta-D-1,6-glucosaminyl-alpha-phosphate 4-O'-phosphotransferase (rxn03181_c0), EC 2.7.1.130
   ATP + Lipid A disaccharide => ADP + H+ + Lipid IV(A)  (cytosol)
   KEGG R04657

18. UDP-2,3-bis[(3R)-3-hydroxymyristoyl]-alpha-D-glucosamine 2,3-bis[(3R)-3-hydroxymyristoyl]-beta-D-glucosaminyl 1-phosphate phosphohydrolase (rxn03130_c0), EC 3.6.1.54
   H2O + UDP-2,3-bis(3-hydroxytetradecanoyl)glucosamine => 2 H+ + UMP + Lipid X  (cytosol)
   KEGG R04549